378_genome (pavan-kumar-s/community_modelling): ATP biosynthesis
Organism: an organism or community that the file does not name
3 reactions and 21 genes.

- H2O + ATP => H+ + ADP + Phosphate in the cytosol. ATP phosphohydrolase (protein-secreting) (EC 7.6.2.2, 3.6.3.44), encoded by (NODE_1_626098_627843 or NODE_4_107626_106124) and NODE_1_565489_563963 and NODE_1_334887_333607 and (NODE_1_627863_629176 or NODE_4_112250_110745) and (NODE_1_189017_190075 or NODE_4_106073_105225) and NODE_1_629191_629769 and NODE_1_624624_625211 and (NODE_1_658238_661069 or NODE_3_891968_889176) and NODE_1_2500518_2501261 and (NODE_1_2154787_2152961 or NODE_1_1754263_1753085 or NODE_1_1065378_1066868 or NODE_2_192741_191950 or NODE_2_969866_972028 or NODE_2_657953_660127 or NODE_2_316095_314647 or NODE_3_379641_377452).
- ADP [cytosol] + Phosphate [cytosol] + 4 H+ [extracellular space] => 3 H+ [cytosol] + H2O [cytosol] + ATP [cytosol]. F(1)-ATPase (EC 7.1.2.2, 3.6.3.14), encoded by (NODE_1_626098_627843 or NODE_4_107626_106124) and NODE_1_565489_563963 and NODE_1_334887_333607 and (NODE_1_627863_629176 or NODE_4_112250_110745) and NODE_1_629191_629769 and NODE_1_624624_625211 and NODE_2_192741_191950 and NODE_4_106073_105225.
- 2 H+ [cytosol] + H2O [cytosol] + ATP [cytosol] => ADP [cytosol] + Phosphate [cytosol] + 3 H+ [extracellular space]. ATP synthase (three protons for one ATP) (EC 7.1.2.2, 3.6.3.14), encoded by (NODE_1_626098_627843 or NODE_4_107626_106124) and NODE_1_565489_563963 and NODE_1_334887_333607 and (NODE_1_627863_629176 or NODE_4_112250_110745) and NODE_1_629191_629769 and NODE_1_624624_625211 and NODE_2_192741_191950 and NODE_4_106073_105225.